NT5044 (franciscozorrilla/melanie_screen_GEMs): Amino acids and related molecules
Organism: an organism or community that the file does not name
10 reactions and 3 genes.
The model file names no subsystems; reactions are grouped by the subsystem or pathway that their identifiers have in BiGG, VMH, KEGG or MetaCyc, so a group may be only a fragment of its pathway.

1. Acetylornithine deacetylase, EC 3.5.1.14, 3.5.1.16
   N2-Acetyl-L-ornithine + H2O => Acetate + L Ornithine  (cytosol)

2. Ornithine transaminase, EC 2.6.1.13
   2-Oxoglutarate + L Ornithine => L-Glutamate + L-Glutamate 5-semialdehyde  (cytosol)

3. L methionine S oxide reductase  trdrd, EC 1.8.4.13, 1.8.4.14
   Reduced thioredoxin + L Methionine S oxide => H2O + L-Methionine + Oxidized thioredoxin  (cytosol)

4. L methionine R oxide  H2O2
   Hydrogen peroxide + L-Methionine => H2O + L methionine R oxide  (cytosol)
   Genes: NC_017867_1_1000

5. L methionine R oxide reductase  trdrd
   Reduced thioredoxin + L methionine R oxide => H2O + L-Methionine + Oxidized thioredoxin  (cytosol)
   Genes: NC_017867_1_1000

6. 5 deoxyribos 5 ylhomocysteinase, EC 4.4.1.21
   H2O + S-Ribosyl-L-homocysteine => L-Homocysteine + D-Ribose  (cytosol)

7. Sulfinoalanine decarboxylase, EC 4.1.1.15, 4.1.1.29
   L-Cysteate => CO2 + Taurine  (cytosol)

8. O succinylhomoserine lyase  methanethiol, EC 4.2.99.9
   O-Succinyl-L-homoserine + Methanethiol => H+ + L-Methionine + Succinate  (cytosol)

9. Tryptophanase  L cysteine, EC 4.4.1.1, 4.4.1.28, 4.4.1.8
   L-Cysteine + H2O => H+ + Hydrogen sulfide + Ammonium + Pyruvate  (cytosol)
   Genes: NC_017867_1_415

10. 2 keto 4 methylthiobutyrate transamination
   L-Aspartate + 2-keto-4-methylthiobutyrate => L-Methionine + Oxaloacetate  (cytosol)
   Genes: NC_017867_1_1227